AGORA2 Escherichia coli 3006: Transport, periplasmatic (part 5 of 6)
Organism: Escherichia coli 3006
1149 reactions.

768. MOPS transport via ABC system, periplasmatic (MOPSabcpp)
   ATP [cytosol] + H2O [cytosol] + 3-(n-Morpholino)Propanesulfonic Acid [periplasm] -> ADP [cytosol] + H+ [cytosol] + 3-(n-Morpholino)Propanesulfonic Acid [cytosol] + phosphate [cytosol]

769. Menaquinone 7 secretion, periplasmatic (MQN7tepp)
   Menaquinone 7 [cytosol] -> Menaquinone 7 [periplasm]

770. Menaquinone 7 diffusion extracellular to periplasm (MQN7tex)
   Menaquinone 7 [extracellular space] <-> Menaquinone 7 [periplasm]

771. Morphine 3-Glucuronide diffusion extracellular to periplasm (MRPHN_3GLCtex)
   Morphine 3-Glucuronide [extracellular space] <-> Morphine 3-Glucuronide [periplasm]

772. Glucuronate transport in via proton symport Morphine 3-Glucuronide, periplasmatic (MRPHN_3GLCt2pp)
   H+ [periplasm] + Morphine 3-Glucuronide [periplasm] -> H+ [cytosol] + Morphine 3-Glucuronide [cytosol]

773. Morphine 6-Glucuronide diffusion extracellular to periplasm (MRPHN_6GLCtex)
   Morphine 6-Glucuronide [extracellular space] <-> Morphine 6-Glucuronide [periplasm]

774. Glucuronate transport in via proton symport Morphine 6-Glucuronide, periplasmatic (MRPHN_6GLCt2pp)
   H+ [periplasm] + Morphine 6-Glucuronide [periplasm] -> H+ [cytosol] + Morphine 6-Glucuronide [cytosol]

775. beta-glucuronidase reaction product export Morphine, periplasmatic (MRPHNtepp)
   Morphine [cytosol] -> Morphine [periplasm]

776. Morphine diffusion extracellular to periplasm (MRPHNtex)
   Morphine [extracellular space] <-> Morphine [periplasm]

777. methanesulfonate diffusion extracellular to periplasm (MSO3tex)
   methanesulfonate [extracellular space] <-> methanesulfonate [periplasm]

778. methanesulfonate transport via ABC system (periplasm), periplasmatic (MSO3abcpp)
   ATP [cytosol] + H2O [cytosol] + methanesulfonate [periplasm] -> ADP [cytosol] + H+ [cytosol] + methanesulfonate [cytosol] + phosphate [cytosol]

779. Transport of Thf, Extracellular , periplasmatic (MTHFTepp)
   5-Methyltetrahydrofolate [cytosol] -> 5-Methyltetrahydrofolate [periplasm]

780. Metronidazole Beta-D-Glucuronide diffusion extracellular to periplasm (MTZ_GLCtex)
   Metronidazole Beta-D-Glucuronide [extracellular space] <-> Metronidazole Beta-D-Glucuronide [periplasm]

781. Glucuronate transport in via proton symport Metronidazole Beta-D-Glucuronide, periplasmatic (MTZ_GLCt2pp)
   H+ [periplasm] + Metronidazole Beta-D-Glucuronide [periplasm] -> H+ [cytosol] + Metronidazole Beta-D-Glucuronide [cytosol]

782. beta-glucuronidase reaction product export Metronidazole, periplasmatic (MTZtepp)
   Metronidazole [cytosol] -> Metronidazole [periplasm]

783. Metronidazole diffusion extracellular to periplasm (MTZtex)
   Metronidazole [extracellular space] <-> Metronidazole [periplasm]

784. Sodium diffusion extracellular to periplasm (NA1tex)
   Sodium [extracellular space] <-> Sodium [periplasm]

785. Nicotinic acid transport by proton symport reversible, periplasmatic (NACt2rpp)
   H+ [cytosol] + Nicotinate [cytosol] <-> H+ [periplasm] + Nicotinate [periplasm]

786. Nicotinate diffusion extracellular to periplasm (NACtex)
   Nicotinate [extracellular space] <-> Nicotinate [periplasm]

787. Sodium Proton Antiporter (H:Na Is 1:1), periplasmatic (NAt3_1pp)
   H+ [periplasm] + Sodium [cytosol] <-> H+ [cytosol] + Sodium [periplasm]

788. Nicotinamide transport by proton symport reversible, periplasmatic (NCAMt2rpp)
   H+ [cytosol] + Nicotinamide [cytosol] <-> H+ [periplasm] + Nicotinamide [periplasm]

789. Nicotinamide diffusion extracellular to periplasm (NCAMtex)
   Nicotinamide [extracellular space] <-> Nicotinamide [periplasm]

790. Nitrosochloramphenicol diffusion extracellular to periplasm (NCHLPHNCLtex)
   Nitrosochloramphenicol [extracellular space] <-> Nitrosochloramphenicol [periplasm]

791. Transport of Ammonium ion, periplasmatic (NH4tbpp)
   Ammonium [periplasm] <-> Ammonium [cytosol]

792. Ammonium diffusion extracellular to periplasm (NH4tex)
   Ammonium [extracellular space] <-> Ammonium [periplasm]

793. NMN diffusion extracellular to periplasm (NMNtex)
   NMN [extracellular space] <-> NMN [periplasm]

794. NMN permease, periplasmatic (NMNPpp)
   NMN [periplasm] -> NMN [cytosol]

795. Nitrite diffusion extracellular to periplasm (NO2tex)
   Nitrite [extracellular space] <-> Nitrite [periplasm]

796. nitrite transport in via proton symport, irreversible, periplasmatic (NO2t2pp)
   H+ [periplasm] + Nitrite [periplasm] -> H+ [cytosol] + Nitrite [cytosol]

797. nitrate transport in via nitrite antiport, periplasmatic (NO3t7pp)
   Nitrite [cytosol] + Nitrate [periplasm] -> Nitrite [periplasm] + Nitrate [cytosol]

798. Nitrate diffusion extracellular to periplasm (NO3tex)
   Nitrate [extracellular space] <-> Nitrate [periplasm]

799. nitrate transport via ABC system, periplasmatic (NO3abcpp), EC 3.6.3.26
   ATP [cytosol] + H2O [cytosol] + Nitrate [periplasm] -> ADP [cytosol] + H+ [cytosol] + Nitrate [cytosol] + phosphate [cytosol]

800. nitrate transport in via proton symport, periplasmatic (NO3t2pp)
   H+ [periplasm] + Nitrate [periplasm] -> H+ [cytosol] + Nitrate [cytosol]

801. Nisoldipine (M5) Glucuronide diffusion extracellular to periplasm (NSLDP_M5_GLCtex)
   Nisoldipine (M5) Glucuronide [extracellular space] <-> Nisoldipine (M5) Glucuronide [periplasm]

802. Glucuronate transport in via proton symport Nisoldipine (M5) Glucuronide, periplasmatic (NSLDP_M5_GLCt2pp)
   H+ [periplasm] + Nisoldipine (M5) Glucuronide [periplasm] -> H+ [cytosol] + Nisoldipine (M5) Glucuronide [cytosol]

803. beta-glucuronidase reaction product export Nisoldipine (M5), periplasmatic (NSLDP_M5tepp)
   Nisoldipine (M5) [cytosol] -> Nisoldipine (M5) [periplasm]

804. Nisoldipine (M5) diffusion extracellular to periplasm (NSLDP_M5tex)
   Nisoldipine (M5) [extracellular space] <-> Nisoldipine (M5) [periplasm]

805. Norverapamil Glucuronide diffusion extracellular to periplasm (NVERP_GLCtex)
   Norverapamil Glucuronide [extracellular space] <-> Norverapamil Glucuronide [periplasm]

806. Glucuronate transport in via proton symport Norverapamil Glucuronide, periplasmatic (NVERP_GLCt2pp)
   H+ [periplasm] + Norverapamil Glucuronide [periplasm] -> H+ [cytosol] + Norverapamil Glucuronide [cytosol]

807. Norverapamil diffusion extracellular to periplasm (NVERPtex)
   Norverapamil [extracellular space] <-> Norverapamil [periplasm]

808. Nitrazepam, Benzalin, Neozepam diffusion extracellular to periplasm (NZPtex)
   Nitrazepam, Benzalin, Neozepam [extracellular space] <-> Nitrazepam, Benzalin, Neozepam [periplasm]

809. N-Hydroxylated Phenacetin Glucuronide diffusion extracellular to periplasm (N_OH_PHTN_GLCtex)
   N-Hydroxylated Phenacetin Glucuronide [extracellular space] <-> N-Hydroxylated Phenacetin Glucuronide [periplasm]

810. Glucuronate transport in via proton symport N-Hydroxylated Phenacetin Glucuronide, periplasmatic (N_OH_PHTN_GLCt2pp)
   N-Hydroxylated Phenacetin Glucuronide [periplasm] + H+ [periplasm] -> N-Hydroxylated Phenacetin Glucuronide [cytosol] + H+ [cytosol]

811. beta-glucuronidase reaction product export N-Hydroxylated Phenacetin, periplasmatic (N_OH_PHTNtepp)
   N-Hydroxylated Phenacetin [cytosol] -> N-Hydroxylated Phenacetin [periplasm]

812. N-Hydroxylated Phenacetin diffusion extracellular to periplasm (N_OH_PHTNtex)
   N-Hydroxylated Phenacetin [extracellular space] <-> N-Hydroxylated Phenacetin [periplasm]

813. O2 transport in via diffusion, periplasmatic (O2t5ipp)
   O2 [periplasm] -> O2 [cytosol]

814. O2 diffusion extracellular to periplasm (O2tex)
   O2 [extracellular space] <-> O2 [periplasm]

815. octadecanoate (n-C18:0) diffusion extracellular to periplasm (OCDCAtex)
   octadecanoate (n-C18:0) [extracellular space] <-> octadecanoate (n-C18:0) [periplasm]

816. Octadecanoate transport via proton symport, periplasmatic (OCDCAt2pp)
   H+ [periplasm] + octadecanoate (n-C18:0) [periplasm] -> H+ [cytosol] + octadecanoate (n-C18:0) [cytosol]

817. O-Desmethylepigalantamine Glucuronide diffusion extracellular to periplasm (ODSM_EGLTMN_GLCtex)
   O-Desmethylepigalantamine Glucuronide [extracellular space] <-> O-Desmethylepigalantamine Glucuronide [periplasm]

818. Glucuronate transport in via proton symport O-Desmethylepigalantamine Glucuronide, periplasmatic (ODSM_EGLTMN_GLCt2pp)
   H+ [periplasm] + O-Desmethylepigalantamine Glucuronide [periplasm] -> H+ [cytosol] + O-Desmethylepigalantamine Glucuronide [cytosol]

819. beta-glucuronidase reaction product export O-Desmethylepigalantamine, periplasmatic (ODSM_EGLTMNtepp)
   O-Desmethylepigalantamine [cytosol] -> O-Desmethylepigalantamine [periplasm]

820. O-Desmethylepigalantamine diffusion extracellular to periplasm (ODSM_EGLTMNtex)
   O-Desmethylepigalantamine [extracellular space] <-> O-Desmethylepigalantamine [periplasm]

821. O-Desmethylgalantamine Glucuronide diffusion extracellular to periplasm (ODSM_GLTMN_GLCtex)
   O-Desmethylgalantamine Glucuronide [extracellular space] <-> O-Desmethylgalantamine Glucuronide [periplasm]

822. Glucuronate transport in via proton symport O-Desmethylgalantamine Glucuronide, periplasmatic (ODSM_GLTMN_GLCt2pp)
   H+ [periplasm] + O-Desmethylgalantamine Glucuronide [periplasm] -> H+ [cytosol] + O-Desmethylgalantamine Glucuronide [cytosol]

823. beta-glucuronidase reaction product export O-Desmethylgalantamine, periplasmatic (ODSM_GLTMNtepp)
   O-Desmethylgalantamine [cytosol] -> O-Desmethylgalantamine [periplasm]

824. O-Desmethylgalantamine diffusion extracellular to periplasm (ODSM_GLTMNtex)
   O-Desmethylgalantamine [extracellular space] <-> O-Desmethylgalantamine [periplasm]

825. Etravarine Monohydroxylated Glucuronide (M7) diffusion extracellular to periplasm (OH_ETR_GLCtex)
   Etravarine Monohydroxylated Glucuronide (M7) [extracellular space] <-> Etravarine Monohydroxylated Glucuronide (M7) [periplasm]

826. Glucuronate transport in via proton symport Etravarine Monohydroxylated Glucuronide (M7), periplasmatic (OH_ETR_GLCt2pp)
   H+ [periplasm] + Etravarine Monohydroxylated Glucuronide (M7) [periplasm] -> H+ [cytosol] + Etravarine Monohydroxylated Glucuronide (M7) [cytosol]

827. beta-glucuronidase reaction product export Etravarine Monohydroxylated (M1  M2  M3), periplasmatic (OH_ETRtepp)
   Etravarine Monohydroxylated (M1, M2, M3) [cytosol] -> Etravarine Monohydroxylated (M1, M2, M3) [periplasm]

828. Etravarine Monohydroxylated (M1, M2, M3) diffusion extracellular to periplasm (OH_ETRtex)
   Etravarine Monohydroxylated (M1, M2, M3) [extracellular space] <-> Etravarine Monohydroxylated (M1, M2, M3) [periplasm]

829. Phenobarbital O-Glucuronide diffusion extracellular to periplasm (OH_PBL_GLCtex)
   Phenobarbital O-Glucuronide [extracellular space] <-> Phenobarbital O-Glucuronide [periplasm]

830. Glucuronate transport in via proton symport Phenobarbital O-Glucuronide, periplasmatic (OH_PBL_GLCt2pp)
   H+ [periplasm] + Phenobarbital O-Glucuronide [periplasm] -> H+ [cytosol] + Phenobarbital O-Glucuronide [cytosol]

831. beta-glucuronidase reaction product export P-Hydroxyphenobarbital, periplasmatic (OH_PBLtepp)
   P-Hydroxyphenobarbital [cytosol] -> P-Hydroxyphenobarbital [periplasm]

832. P-Hydroxyphenobarbital diffusion extracellular to periplasm (OH_PBLtex)
   P-Hydroxyphenobarbital [extracellular space] <-> P-Hydroxyphenobarbital [periplasm]

833. Oxalate secretion by diffusion, periplasmatic (OXAtepp)
   oxalate(2-) [cytosol] -> oxalate(2-) [periplasm]

834. oxalate(2-) diffusion extracellular to periplasm (OXAtex)
   oxalate(2-) [extracellular space] <-> oxalate(2-) [periplasm]

835. phenylacetate diffusion extracellular to periplasm (PACtex)
   phenylacetate [extracellular space] <-> phenylacetate [periplasm]

836. phenylacetate transport in via proton symporter, periplasmatic (PACt2rpp)
   H+ [periplasm] + phenylacetate [periplasm] <-> H+ [cytosol] + phenylacetate [cytosol]

837. Lead diffusion extracellular to periplasm (PBtex)
   Lead [extracellular space] <-> Lead [periplasm]

838. Lead (Pb+2) ABC transporter, periplasmatic (PBtpp)
   ATP [cytosol] + H2O [cytosol] + Lead [cytosol] -> ADP [cytosol] + H+ [cytosol] + Lead [periplasm] + phosphate [cytosol]

839. p-Cresol diffusion extracellular to periplasm (PCRESOLtex)
   p-Cresol [extracellular space] <-> p-Cresol [periplasm]

840. p-cresol transport via proton symport, periplasmatic (PCRESOLt2rpp)
   H+ [periplasm] + p-Cresol [periplasm] <-> H+ [cytosol] + p-Cresol [cytosol]

841. Protoheme diffusion extracellular to periplasm (PHEMEtex)
   Protoheme [extracellular space] <-> Protoheme [periplasm]

842. Heme transport via ABC system, periplasmatic (HEMEtipp)
   ATP [cytosol] + H2O [cytosol] + Protoheme [periplasm] -> ADP [cytosol] + H+ [cytosol] + Protoheme [cytosol] + phosphate [cytosol]

843. L-phenylalanine diffusion extracellular to periplasm (PHE_Ltex)
   L-phenylalanine [extracellular space] <-> L-phenylalanine [periplasm]

844. L-phenylalanine transport via proton symport, periplasmatic (PHEt2pp)
   H+ [periplasm] + L-phenylalanine [periplasm] -> H+ [cytosol] + L-phenylalanine [cytosol]

845. Transport of L-Phenylalanine  via Diffusion, periplasmatic (PHEtecpp)
   L-phenylalanine [periplasm] <-> L-phenylalanine [cytosol]

846. 3-(3-Hydroxyphenyl)Propionate Glucuronide diffusion extracellular to periplasm (PHPPA_GLCtex)
   3-(3-Hydroxyphenyl)Propionate Glucuronide [extracellular space] <-> 3-(3-Hydroxyphenyl)Propionate Glucuronide [periplasm]

847. Glucuronate transport in via proton symport 3-(3-Hydroxyphenyl)Propionate Glucuronide, periplasmatic (PHPPA_GLCt2pp)
   H+ [periplasm] + 3-(3-Hydroxyphenyl)Propionate Glucuronide [periplasm] -> H+ [cytosol] + 3-(3-Hydroxyphenyl)Propionate Glucuronide [cytosol]

848. beta-glucuronidase reaction product export 3-(3-hydroxyphenyl)propionate, periplasmatic (PHPPAtepp)
   p-hydroxyphenylpropionic acid [cytosol] -> p-hydroxyphenylpropionic acid [periplasm]

849. p-hydroxyphenylpropionic acid diffusion extracellular to periplasm (PHPPAtex)
   p-hydroxyphenylpropionic acid [extracellular space] <-> p-hydroxyphenylpropionic acid [periplasm]

850. Phenacetin Glucuronide diffusion extracellular to periplasm (PHTN_GLCtex)
   Phenacetin Glucuronide [extracellular space] <-> Phenacetin Glucuronide [periplasm]

851. Glucuronate transport in via proton symport Phenacetin Glucuronide, periplasmatic (PHTN_GLCt2pp)
   H+ [periplasm] + Phenacetin Glucuronide [periplasm] -> H+ [cytosol] + Phenacetin Glucuronide [cytosol]

852. Pimelate diffusion extracellular to periplasm (PIMEtex)
   Pimelate [extracellular space] <-> Pimelate [periplasm]

853. pimelate transport via diffusion, reversible, periplasmatic (PIMEtrpp)
   Pimelate [periplasm] <-> Pimelate [cytosol]

854. phosphate transport via ABC system, periplasmatic (PIabcpp)
   ATP [cytosol] + H2O [cytosol] + phosphate [periplasm] -> ADP [cytosol] + H+ [cytosol] + 2 phosphate [cytosol]

855. PIt6b irreversible, periplasmatic (PIt6bipp)
   H+ [periplasm] + phosphate [periplasm] -> H+ [cytosol] + phosphate [cytosol]

856. PIt7ir, periplasmatic (PIt7irpp)
   3 Sodium [periplasm] + phosphate [periplasm] -> 3 Sodium [cytosol] + phosphate [cytosol]

857. hydrogenphosphate diffusion extracellular to periplasm (PItex)
   phosphate [extracellular space] <-> phosphate [periplasm]

858. (R)-Pantothenate diffusion extracellular to periplasm (PNTO_Rtex)
   (R)-Pantothenate [extracellular space] <-> (R)-Pantothenate [periplasm]

859. Pantothenate sodium symporter, periplasmatic (PNTOt4pp)
   Sodium [periplasm] + (R)-Pantothenate [periplasm] -> Sodium [cytosol] + (R)-Pantothenate [cytosol]

860. Propionate transport via proton symport reversible, periplasmatic (PPAt2rpp)
   H+ [cytosol] + Propionate [cytosol] <-> H+ [periplasm] + Propionate [periplasm]

861. propionate diffusion extracellular to periplasm (PPAtex)
   Propionate [extracellular space] <-> Propionate [periplasm]

862. Diphosphate exporter, periplasmatic (PPItepp)
   Diphosphate [cytosol] -> Diphosphate [periplasm]

863. Diphosphate diffusion extracellular to periplasm (PPItex)
   Diphosphate [extracellular space] <-> Diphosphate [periplasm]

864. Phenylpropanoate diffusion extracellular to periplasm (PPPNtex)
   Phenylpropanoate [extracellular space] <-> Phenylpropanoate [periplasm]

865. 3-phenylpropionate transport via proton symport, reversible, periplasmatic (PPPNt2rpp)
   H+ [periplasm] + Phenylpropanoate [periplasm] <-> H+ [cytosol] + Phenylpropanoate [cytosol]

866. Probenecid Acyl Beta-D-Glucuronide diffusion extracellular to periplasm (PROB_GLCtex)
   Probenecid Acyl Beta-D-Glucuronide [extracellular space] <-> Probenecid Acyl Beta-D-Glucuronide [periplasm]

867. Glucuronate transport in via proton symport Probenecid Acyl Beta-D-Glucuronide, periplasmatic (PROB_GLCt2pp)
   H+ [periplasm] + Probenecid Acyl Beta-D-Glucuronide [periplasm] -> H+ [cytosol] + Probenecid Acyl Beta-D-Glucuronide [cytosol]

868. beta-glucuronidase reaction product export Probenecid, periplasmatic (PROBtepp)
   Probenecid [cytosol] -> Probenecid [periplasm]

869. Probenecid diffusion extracellular to periplasm (PROBtex)
   Probenecid [extracellular space] <-> Probenecid [periplasm]

870. Prontosil Glucuronide diffusion extracellular to periplasm (PRONT_GLCtex)
   Prontosil Glucuronide [extracellular space] <-> Prontosil Glucuronide [periplasm]

871. Glucuronate transport in via proton symport Prontosil Glucuronide, periplasmatic (PRONT_GLCt2pp)
   H+ [periplasm] + Prontosil Glucuronide [periplasm] -> H+ [cytosol] + Prontosil Glucuronide [cytosol]

872. beta-glucuronidase reaction product export Prontosil, periplasmatic (PRONTtepp)
   Prontosil [cytosol] -> Prontosil [periplasm]

873. Prontosil diffusion extracellular to periplasm (PRONTtex)
   Prontosil [extracellular space] <-> Prontosil [periplasm]

874. Propranolol Glucuronide diffusion extracellular to periplasm (PROPL_GLCtex)
   Propranolol Glucuronide [extracellular space] <-> Propranolol Glucuronide [periplasm]

875. Glucuronate transport in via proton symport Propranolol Glucuronide, periplasmatic (PROPL_GLCt2pp)
   H+ [periplasm] + Propranolol Glucuronide [periplasm] -> H+ [cytosol] + Propranolol Glucuronide [cytosol]

876. beta-glucuronidase reaction product export Propranolol, periplasmatic (PROPLtepp)
   Propranolol [cytosol] -> Propranolol [periplasm]

877. Propranolol diffusion extracellular to periplasm (PROPLtex)
   Propranolol [extracellular space] <-> Propranolol [periplasm]

878. L-proline diffusion extracellular to periplasm (PRO_Ltex)
   L-proline [extracellular space] <-> L-proline [periplasm]

879. Transport of Proline via Pat4, periplasmatic (PROPAT4tepp)
   L-proline [periplasm] <-> L-proline [cytosol]

880. L-proline transport via ABC system, periplasmatic (PROabcpp)
   ATP [cytosol] + H2O [cytosol] + L-proline [periplasm] -> ADP [cytosol] + H+ [cytosol] + phosphate [cytosol] + L-proline [cytosol]

881. L proline transport in via proton symport, periplasmatic (PROt2pp)
   H+ [periplasm] + L-proline [periplasm] -> H+ [cytosol] + L-proline [cytosol]

882. Na+/Proline-L Symporter, periplasmatic (PROt4pp)
   Sodium [periplasm] + L-proline [periplasm] -> Sodium [cytosol] + L-proline [cytosol]

883. Paroxetine Mii Glucuronide diffusion extracellular to periplasm (PRX_MII_GLCtex)
   Paroxetine Mii Glucuronide [extracellular space] <-> Paroxetine Mii Glucuronide [periplasm]

884. Glucuronate transport in via proton symport Paroxetine Mii Glucuronide, periplasmatic (PRX_MII_GLCt2pp)
   H+ [periplasm] + Paroxetine Mii Glucuronide [periplasm] -> H+ [cytosol] + Paroxetine Mii Glucuronide [cytosol]

885. beta-glucuronidase reaction product export Paroxetine Mii, periplasmatic (PRX_MIItepp)
   Paroxetine Mii [cytosol] -> Paroxetine Mii [periplasm]

886. Paroxetine Mii diffusion extracellular to periplasm (PRX_MIItex)
   Paroxetine Mii [extracellular space] <-> Paroxetine Mii [periplasm]

887. Paroxetine Mi Glucuronide diffusion extracellular to periplasm (PRX_MI_GLCtex)
   Paroxetine Mi Glucuronide [extracellular space] <-> Paroxetine Mi Glucuronide [periplasm]

888. Glucuronate transport in via proton symport Paroxetine Mi Glucuronide, periplasmatic (PRX_MI_GLCt2pp)
   H+ [periplasm] + Paroxetine Mi Glucuronide [periplasm] -> H+ [cytosol] + Paroxetine Mi Glucuronide [cytosol]

889. beta-glucuronidase reaction product export Paroxetine Mi, periplasmatic (PRX_MItepp)
   Paroxetine Mi [cytosol] -> Paroxetine Mi [periplasm]

890. Paroxetine Mi diffusion extracellular to periplasm (PRX_MItex)
   Paroxetine Mi [extracellular space] <-> Paroxetine Mi [periplasm]

891. pitavastatin-glucuronide diffusion extracellular to periplasm (PTVSTGLUCtex)
   pitavastatin-glucuronide [extracellular space] <-> pitavastatin-glucuronide [periplasm]

892. Glucuronate transport in via proton symport pitavastatin-glucuronide, periplasmatic (PTVSTGLUCt2pp)
   H+ [periplasm] + pitavastatin-glucuronide [periplasm] -> H+ [cytosol] + pitavastatin-glucuronide [cytosol]

893. beta-glucuronidase reaction product export pitavastatin, periplasmatic (PTVSTtepp)
   pitavastatin [cytosol] -> pitavastatin [periplasm]

894. pitavastatin diffusion extracellular to periplasm (PTVSTtex)
   pitavastatin [extracellular space] <-> pitavastatin [periplasm]

895. pravastatin glucuronide diffusion extracellular to periplasm (PVSGLUCtex)
   pravastatin glucuronide [extracellular space] <-> pravastatin glucuronide [periplasm]

896. Glucuronate transport in via proton symport pravastatin glucuronide, periplasmatic (PVSGLUCt2pp)
   H+ [periplasm] + pravastatin glucuronide [periplasm] -> H+ [cytosol] + pravastatin glucuronide [cytosol]

897. beta-glucuronidase reaction product export pravastatin, periplasmatic (PVStepp)
   pravastatin [cytosol] -> pravastatin [periplasm]

898. pravastatin diffusion extracellular to periplasm (PVStex)
   pravastatin [extracellular space] <-> pravastatin [periplasm]

899. Pyridoxamine diffusion extracellular to periplasm (PYDAMtex)
   Pyridoxamine [extracellular space] <-> Pyridoxamine [periplasm]

900. Pyridoxamine transport via ECF transporter, periplasmatic (PYDAMabcpp)
   ATP [cytosol] + H2O [cytosol] + Pyridoxamine [periplasm] -> ADP [cytosol] + H+ [cytosol] + phosphate [cytosol] + Pyridoxamine [cytosol]

901. Pyridoxine diffusion extracellular to periplasm (PYDXNtex)
   Pyridoxine [extracellular space] <-> Pyridoxine [periplasm]

902. Pyridoxine transport via ECF transporter, periplasmatic (PYDXNabcpp)
   ATP [cytosol] + H2O [cytosol] + Pyridoxine [periplasm] -> ADP [cytosol] + H+ [cytosol] + phosphate [cytosol] + Pyridoxine [cytosol]

903. Pyridoxal diffusion extracellular to periplasm (PYDXtex)
   Pyridoxal [extracellular space] <-> Pyridoxal [periplasm]

904. Pyridoxal transport via ECF transporter, periplasmatic (PYDXabcpp)
   ATP [cytosol] + H2O [cytosol] + Pyridoxal [periplasm] -> ADP [cytosol] + H+ [cytosol] + phosphate [cytosol] + Pyridoxal [cytosol]

905. Lactam N-Glucuronide Of R406 diffusion extracellular to periplasm (R406_GLCtex)
   Lactam N-Glucuronide Of R406 [extracellular space] <-> Lactam N-Glucuronide Of R406 [periplasm]

906. Glucuronate transport in via proton symport Lactam N-Glucuronide Of R406, periplasmatic (R406_GLCt2pp)
   H+ [periplasm] + Lactam N-Glucuronide Of R406 [periplasm] -> H+ [cytosol] + Lactam N-Glucuronide Of R406 [cytosol]

907. beta-glucuronidase reaction product export R406, periplasmatic (R406tepp)
   R406 [cytosol] -> R406 [periplasm]

908. R406 diffusion extracellular to periplasm (R406tex)
   R406 [extracellular space] <-> R406 [periplasm]

909. Glucuronide R529 diffusion extracellular to periplasm (R529_GLCtex)
   Glucuronide R529 [extracellular space] <-> Glucuronide R529 [periplasm]

910. Glucuronate transport in via proton symport Glucuronide R529, periplasmatic (R529_GLCt2pp)
   H+ [periplasm] + Glucuronide R529 [periplasm] -> H+ [cytosol] + Glucuronide R529 [cytosol]

911. beta-glucuronidase reaction product export R529, periplasmatic (R529tepp)
   R529 [cytosol] -> R529 [periplasm]

912. R529 diffusion extracellular to periplasm (R529tex)
   R529 [extracellular space] <-> R529 [periplasm]

913. R788 (Fostamatinib) diffusion extracellular to periplasm (R788tex)
   R788 (Fostamatinib) [extracellular space] <-> R788 (Fostamatinib) [periplasm]

914. regorafenib-N-?î?Ö-glucuronide diffusion extracellular to periplasm (REGFNB_GLCtex)
   regorafenib-N-ß-glucuronide [extracellular space] <-> regorafenib-N-ß-glucuronide [periplasm]

915. Glucuronate transport in via proton symport regorafenib-glucuronide, periplasmatic (REGFNB_GLCt2pp)
   H+ [periplasm] + regorafenib-N-ß-glucuronide [periplasm] -> H+ [cytosol] + regorafenib-N-ß-glucuronide [cytosol]

916. beta-glucuronidase reaction product export regorafenib, periplasmatic (REGFNBtepp)
   Regorafenib [cytosol] -> Regorafenib [periplasm]

917. Regorafenib diffusion extracellular to periplasm (REGFNBtex)
   Regorafenib [extracellular space] <-> Regorafenib [periplasm]

918. Repaglinide Acyl-Beta-D-Glucuronide diffusion extracellular to periplasm (REP_GLCtex)
   Repaglinide Acyl-Beta-D-Glucuronide [extracellular space] <-> Repaglinide Acyl-Beta-D-Glucuronide [periplasm]

919. Glucuronate transport in via proton symport Repaglinide Acyl-Beta-D-Glucuronide, periplasmatic (REP_GLCt2pp)
   H+ [periplasm] + Repaglinide Acyl-Beta-D-Glucuronide [periplasm] -> H+ [cytosol] + Repaglinide Acyl-Beta-D-Glucuronide [cytosol]

920. beta-glucuronidase reaction product export Repaglinide, periplasmatic (REPtepp)
   Repaglinide [cytosol] -> Repaglinide [periplasm]

921. Repaglinide diffusion extracellular to periplasm (REPtex)
   Repaglinide [extracellular space] <-> Repaglinide [periplasm]

922. Riboflavin diffusion extracellular to periplasm (RIBFLVtex)
   Riboflavin [extracellular space] <-> Riboflavin [periplasm]

923. riboflavin transport in via proton symport reversible, periplasmatic (RIBFLVt2rpp)
   H+ [periplasm] + Riboflavin [periplasm] <-> H+ [cytosol] + Riboflavin [cytosol]

924. D-ribose diffusion extracellular to periplasm (RIB_Dtex)
   D-ribose [extracellular space] <-> D-ribose [periplasm]

925. D-ribose transport via ABC system, periplasmatic (RIBabcpp), EC 3.6.3.17
   ATP [cytosol] + H2O [cytosol] + D-ribose [periplasm] -> ADP [cytosol] + H+ [cytosol] + phosphate [cytosol] + D-ribose [cytosol]

926. D-ribose transport out via ABC system, periplasmatic (RIBABCtepp)
   ATP [cytosol] + H2O [cytosol] + D-ribose [cytosol] -> ADP [cytosol] + H+ [cytosol] + phosphate [cytosol] + D-ribose [periplasm]

927. L-Rhamnose diffusion extracellular to periplasm (RMNtex)
   L-Rhamnose [extracellular space] <-> L-Rhamnose [periplasm]

928. L-rhamnose transport via proton symport, periplasmatic (RMNt2pp)
   H+ [periplasm] + L-Rhamnose [periplasm] <-> H+ [cytosol] + L-Rhamnose [cytosol]

929. SKF 104557 Carbamyl Glucuronide diffusion extracellular to periplasm (RPN_104557_CB_GLCtex)
   SKF 104557 Carbamyl Glucuronide [extracellular space] <-> SKF 104557 Carbamyl Glucuronide [periplasm]

930. Glucuronate transport in via proton symport SKF 104557 Carbamyl Glucuronide, periplasmatic (RPN_104557_CB_GLCt2pp)
   H+ [periplasm] + SKF 104557 Carbamyl Glucuronide [periplasm] -> H+ [cytosol] + SKF 104557 Carbamyl Glucuronide [cytosol]

931. beta-glucuronidase reaction product export SKF 104557  (N-Despropyl Ropinirole), periplasmatic (RPN_104557tepp)
   SKF 104557 (N-Despropyl Ropinirole) [cytosol] -> SKF 104557 (N-Despropyl Ropinirole) [periplasm]

932. SKF 104557  (N-Despropyl Ropinirole) diffusion extracellular to periplasm (RPN_104557tex)
   SKF 104557 (N-Despropyl Ropinirole) [extracellular space] <-> SKF 104557 (N-Despropyl Ropinirole) [periplasm]

933. SKF 96990 Glucuronide diffusion extracellular to periplasm (RPN_96990_GLCtex)
   SKF 96990 Glucuronide [extracellular space] <-> SKF 96990 Glucuronide [periplasm]

934. Glucuronate transport in via proton symport SKF 96990 Glucuronide, periplasmatic (RPN_96990_GLCt2pp)
   H+ [periplasm] + SKF 96990 Glucuronide [periplasm] -> H+ [cytosol] + SKF 96990 Glucuronide [cytosol]

935. beta-glucuronidase reaction product export SKF 96990, periplasmatic (RPN_96990tepp)
   SKF 96990 [cytosol] -> SKF 96990 [periplasm]

936. SKF 96990 diffusion extracellular to periplasm (RPN_96990tex)
   SKF 96990 [extracellular space] <-> SKF 96990 [periplasm]

937. SKF 89124 Glucuronide diffusion extracellular to periplasm (RPN_OH_GLCtex)
   SKF 89124 Glucuronide [extracellular space] <-> SKF 89124 Glucuronide [periplasm]

938. Glucuronate transport in via proton symport SKF 89124 Glucuronide, periplasmatic (RPN_OH_GLCt2pp)
   H+ [periplasm] + SKF 89124 Glucuronide [periplasm] -> H+ [cytosol] + SKF 89124 Glucuronide [cytosol]

939. beta-glucuronidase reaction product export Hydroxy Ropinirole, periplasmatic (RPN_OHtepp)
   Hydroxy Ropinirole [cytosol] -> Hydroxy Ropinirole [periplasm]

940. Hydroxy Ropinirole diffusion extracellular to periplasm (RPN_OHtex)
   Hydroxy Ropinirole [extracellular space] <-> Hydroxy Ropinirole [periplasm]

941. rosuvastatin-glucuronide diffusion extracellular to periplasm (RSVGLUCtex)
   rosuvastatin-glucuronide [extracellular space] <-> rosuvastatin-glucuronide [periplasm]

942. Glucuronate transport in via proton symport rosuvastatin-glucuronide, periplasmatic (RSVGLUCt2pp)
   H+ [periplasm] + rosuvastatin-glucuronide [periplasm] -> H+ [cytosol] + rosuvastatin-glucuronide [cytosol]

943. beta-glucuronidase reaction product export rosuvastatin, periplasmatic (RSVtepp)
   rosuvastatin [cytosol] -> rosuvastatin [periplasm]

944. rosuvastatin diffusion extracellular to periplasm (RSVtex)
   rosuvastatin [extracellular space] <-> rosuvastatin [periplasm]

945. R-6-Hydroxywarfarin Glucuronate diffusion extracellular to periplasm (R_6OH_WARF_GLCtex)
   R-6-Hydroxywarfarin Glucuronate [extracellular space] <-> R-6-Hydroxywarfarin Glucuronate [periplasm]

946. Glucuronate transport in via proton symport R-6-Hydroxywarfarin Glucuronate, periplasmatic (R_6OH_WARF_GLCt2pp)
   R-6-Hydroxywarfarin Glucuronate [periplasm] + H+ [periplasm] -> R-6-Hydroxywarfarin Glucuronate [cytosol] + H+ [cytosol]

947. beta-glucuronidase reaction product export R-6-Hydroxywarfarin, periplasmatic (R_6OH_WARFtepp)
   R-6-Hydroxywarfarin [cytosol] -> R-6-Hydroxywarfarin [periplasm]

948. R-6-Hydroxywarfarin diffusion extracellular to periplasm (R_6OH_WARFtex)
   R-6-Hydroxywarfarin [extracellular space] <-> R-6-Hydroxywarfarin [periplasm]

949. R-7-Hydroxy Warfarin Glucuronate diffusion extracellular to periplasm (R_7OH_WARF_GLCtex)
   R-7-Hydroxy Warfarin Glucuronate [extracellular space] <-> R-7-Hydroxy Warfarin Glucuronate [periplasm]

950. Glucuronate transport in via proton symport R-7-Hydroxy Warfarin Glucuronate, periplasmatic (R_7OH_WARF_GLCt2pp)
   R-7-Hydroxy Warfarin Glucuronate [periplasm] + H+ [periplasm] -> R-7-Hydroxy Warfarin Glucuronate [cytosol] + H+ [cytosol]

951. beta-glucuronidase reaction product export R-7-Hydroxywarfarin, periplasmatic (R_7OH_WARFtepp)
   R-7-Hydroxywarfarin [cytosol] -> R-7-Hydroxywarfarin [periplasm]

952. R-7-Hydroxywarfarin diffusion extracellular to periplasm (R_7OH_WARFtex)
   R-7-Hydroxywarfarin [extracellular space] <-> R-7-Hydroxywarfarin [periplasm]

953. R-8-Hydroxywarfarin Glucuronate diffusion extracellular to periplasm (R_8OH_WARF_GLCtex)
   R-8-Hydroxywarfarin Glucuronate [extracellular space] <-> R-8-Hydroxywarfarin Glucuronate [periplasm]

954. Glucuronate transport in via proton symport R-8-Hydroxywarfarin Glucuronate, periplasmatic (R_8OH_WARF_GLCt2pp)
   R-8-Hydroxywarfarin Glucuronate [periplasm] + H+ [periplasm] -> R-8-Hydroxywarfarin Glucuronate [cytosol] + H+ [cytosol]

955. beta-glucuronidase reaction product export R-8-Hydroxywarfarin, periplasmatic (R_8OH_WARFtepp)
   R-8-Hydroxywarfarin [cytosol] -> R-8-Hydroxywarfarin [periplasm]

956. R-8-Hydroxywarfarin diffusion extracellular to periplasm (R_8OH_WARFtex)
   R-8-Hydroxywarfarin [extracellular space] <-> R-8-Hydroxywarfarin [periplasm]

957. Salicin diffusion extracellular to periplasm (SALCNtex)
   Salicin [extracellular space] <-> Salicin [periplasm]

958. salicin transport via PEP:Pyr PTS, periplasmatic (SALCptspp)
   Phosphoenolpyruvate [cytosol] + Salicin [periplasm] -> Pyruvate [cytosol] + Salicin 6-phosphate [cytosol]

959. D-glucitol diffusion extracellular to periplasm (SBT_Dtex)
   D-glucitol [extracellular space] <-> D-glucitol [periplasm]

960. D sorbitol transport via PEPPyr PTS, periplasmatic (SBTptspp)
   Phosphoenolpyruvate [cytosol] + D-glucitol [periplasm] -> Pyruvate [cytosol] + D-Sorbitol 6-phosphate [cytosol]

961. beta-glucuronidase reaction product export Sb-611855 (Intermediate Of M3), periplasmatic (SB_611855tepp)
   Sb-611855 (Intermediate Of M3) [cytosol] -> Sb-611855 (Intermediate Of M3) [periplasm]

962. Sb-611855 (Intermediate Of M3) diffusion extracellular to periplasm (SB_611855tex)
   Sb-611855 (Intermediate Of M3) [extracellular space] <-> Sb-611855 (Intermediate Of M3) [periplasm]

963. beta-glucuronidase reaction product export Sb_Y (Intermediate Of M4), periplasmatic (SB_Ytepp)
   Sb_Y (Intermediate Of M4) [cytosol] -> Sb_Y (Intermediate Of M4) [periplasm]

964. Sb_Y (Intermediate Of M4) diffusion extracellular to periplasm (SB_Ytex)
   Sb_Y (Intermediate Of M4) [extracellular space] <-> Sb_Y (Intermediate Of M4) [periplasm]

965. SCH 488128 diffusion extracellular to periplasm (SCH_488128tex)
   SCH 488128 [extracellular space] <-> SCH 488128 [periplasm]

966. Glucuronate transport in via proton symport SCH 488128, periplasmatic (SCH_488128t2pp)
   H+ [periplasm] + SCH 488128 [periplasm] -> H+ [cytosol] + SCH 488128 [cytosol]

967. SCH 57871 Glucuronide diffusion extracellular to periplasm (SCH_57871_GLCtex)
   SCH 57871 Glucuronide [extracellular space] <-> SCH 57871 Glucuronide [periplasm]

968. Glucuronate transport in via proton symport SCH 57871 Glucuronide, periplasmatic (SCH_57871_GLCt2pp)
   H+ [periplasm] + SCH 57871 Glucuronide [periplasm] -> H+ [cytosol] + SCH 57871 Glucuronide [cytosol]